Path2Models BMID000000140957: Reactions with no subsystem (part 4 of 8)
Organism: Saccharopolyspora erythraea (strain NRRL 23338)
983 reactions and 1050 genes.

- H(+) + mycothione + NADPH ⇌ NADP(+) + 2 mycothiol in the intracellular. mycothiol:NADP+ oxidoreductase (EC 1.8.1.15), encoded by MetaCyc_GD36_205847_MONOMER.
- mycothione + 2 H2O ⇌ hydrogen peroxide + 2 mycothiol in the intracellular. MNXR24554_i, no gene assigned.
- H(+) + NADPH + 2,5-didehydro-D-gluconate ⇌ NADP(+) + 2-dehydro-D-gluconate in the intracellular. 2-dehydro-D-gluconate:NADP+ 2-oxidoreductase (EC 1.1.1.274), encoded by MetaCyc_GD36_203076_MONOMER or MetaCyc_GD36_206907_MONOMER or MetaCyc_GD36_203075_MONOMER.
- H(+) + NADPH + 4-nitrobenzaldehyde ⇌ NADP(+) + 4-nitrobenzyl alcohol in the intracellular. MNXR63883_i (EC 1.1.1.91), encoded by MetaCyc_GD36_200622_MONOMER or MetaCyc_GD36_200721_MONOMER or MetaCyc_GD36_201255_MONOMER.
- H2O + NADPH + magnesium-protoporphyrin IX 13-monomethyl ester ⇌ 3 H(+) + NADP(+) + 131-hydroxy-magnesium-protoporphyrin IX 13-monomethyl ester in the intracellular. MNXR52397_i (EC 1.14.13.-), no gene assigned.
- 3 H(+) + NADP(+) + 131-oxo-magnesium-protoporphyrin IX 13-monomethyl ester ⇌ NADPH + 131-hydroxy-magnesium-protoporphyrin IX 13-monomethyl ester in the intracellular. MNXR37827_i (EC 1.14.13.-), no gene assigned.
- H(+) + NADPH + precorrin-6A ⇌ NADP(+) + precorrin-6B in the intracellular. MNXR32099_i (EC 1.3.1.54), encoded by MetaCyc_GD36_205822_MONOMER.
- H(+) + 6,7-dihydropteridine + NADPH ⇌ 5,6,7,8-tetrahydropteridine + NADP(+) in the intracellular. 5,6,7,8-tetrahydropteridine:NADP+ oxidoreductase (EC 1.5.1.34), encoded by MetaCyc_GD36_207062_MONOMER.
- H(+) + 2 nitrate + NADP(+) ⇌ 2 nitric oxide + 2 dioxygen + NADPH in the intracellular. nitric oxide, NADPH2:oxygen oxidoreductase (EC 1.14.12.17), encoded by MetaCyc_GD36_207062_MONOMER.
- 2 ubiquinol-8 + dioxygen ⇌ 2 Ubiquinone-8 + 2 H2O in the intracellular. CYT-UBIQUINOL-OXID-RXN, encoded by MetaCyc_GD36_200141_MONOMER or MetaCyc_GD36_202915_MONOMER or MetaCyc_GD36_202916_MONOMER.
- dioxygen + OPC6-CoA ⇌ hydrogen peroxide + OPC6-trans-2-enoyl-CoA in the intracellular. MNXR20998_i (EC 1.3.3.6), encoded by MetaCyc_GD36_205412_MONOMER or MetaCyc_GD36_207226_MONOMER.
- H(+) + urate + H2O + dioxygen ⇌ 5-hydroxyisouric acid + hydrogen peroxide in the intracellular. MNXR26467_i (EC 1.7.3.3), encoded by MetaCyc_GD36_206600_MONOMER.
- dioxygen + OPC4-CoA ⇌ hydrogen peroxide + OPC4-trans-2-enoyl-CoA in the intracellular. MNXR20999_i (EC 1.3.3.6), encoded by MetaCyc_GD36_205412_MONOMER or MetaCyc_GD36_207226_MONOMER.
- 2 H(+) + dioxygen + L-tryptophan zwitterion ⇌ N-formylkynurenine in the intracellular. MNXR37809_i (EC 1.13.11.11, 1.13.11.52), encoded by MetaCyc_GD36_204009_MONOMER.
- H(+) + dioxygen + 24,25-dihydrolanosterol + NADPH ⇌ 4,4-dimethyl-14α-hydroxymethyl-5α-cholesta-8-en-3β-ol + H2O + NADP(+) in the intracellular. MNXR24629_i, encoded by MetaCyc_GD36_203882_MONOMER.
- H2O + 3-ammoniopropanal + NADP(+) ⇌ 2 H(+) + beta-alanine zwitterion + NADPH in the intracellular. MNXR63293_i (EC 1.2.1.-), encoded by MetaCyc_GD36_200343_MONOMER or MetaCyc_GD36_201332_MONOMER or MetaCyc_GD36_202359_MONOMER or MetaCyc_GD36_202746_MONOMER or MetaCyc_GD36_202875_MONOMER or MetaCyc_GD36_203834_MONOMER or MetaCyc_GD36_205877_MONOMER or MetaCyc_GD36_206114_MONOMER or MetaCyc_GD36_206430_MONOMER or MetaCyc_GD36_206431_MONOMER.
- 3-ammoniopropanal + NADP(+) + H2O ⇌ beta-alanine zwitterion + NADPH in the intracellular. RXN-12331, encoded by MetaCyc_GD36_200343_MONOMER or MetaCyc_GD36_201332_MONOMER or MetaCyc_GD36_202359_MONOMER or MetaCyc_GD36_202746_MONOMER or MetaCyc_GD36_202875_MONOMER or MetaCyc_GD36_203834_MONOMER or MetaCyc_GD36_205877_MONOMER or MetaCyc_GD36_206114_MONOMER or MetaCyc_GD36_206430_MONOMER or MetaCyc_GD36_206431_MONOMER.
- H(+) + (6E)-8-oxogeranial + NADPH ⇌ (6E)-8-hydroxygeranial + NADP(+) in the intracellular. (6E)-8-hydroxygeranial:NADP+ oxidoreductase (EC 1.1.1.-, 1.1.1.324), no gene assigned.
- 2 H(+) + riboflavin + NADPH ⇌ H(+) + reduced riboflavin + NADP(+) in the intracellular. reduced-riboflavin:NADP+ oxidoreductase (EC 1.5.1.30, 1.5.1.41), encoded by MetaCyc_GD36_204723_MONOMER.
- H(+) + cobalt-precorrin-6A + NADPH ⇌ cobalt-precorrin-6B + NADP(+) in the intracellular. MNXR1262_i, encoded by MetaCyc_GD36_205822_MONOMER.
- H(+) + S-adenosyl-L-homocysteine + cobalt-precorrin-7 ⇌ S-adenosyl-L-methionine + cobalt-precorrin-6B in the intracellular. MNXR17541_i (EC 2.1.1.-), encoded by MetaCyc_GD36_205816_MONOMER.
- H(+) + menaquinone-7 + S-adenosyl-L-homocysteine ⇌ demethylmenaquinone-7 + S-adenosyl-L-methionine in the intracellular. MNXR23690_i (EC 2.1.1.163), encoded by MetaCyc_GD36_204346_MONOMER.
- H(+) + biotin + 2 5'-deoxyadenosine + 2 L-methionine zwitterion + an unsulfurated sulfur acceptor ⇌ dethiobiotin(1-) + 2 S-adenosyl-L-methionine + S-sulfanyl-[acceptor] in the intracellular. MNXR49040_i (EC 2.8.1.6), encoded by MetaCyc_GD36_204634_MONOMER.
- H(+) + S-adenosyl-L-homocysteine + 5'-deoxyadenosine + L-methionine zwitterion + an unsulfurated sulfur acceptor + 2-methylthio-N-6-isopentyl adenosine-37 tRNA ⇌ 2 S-adenosyl-L-methionine + N-6-isopentyl adenosine-37 tRNA + S-sulfanyl-[acceptor] in the intracellular. MNXR49860_i (EC 2.8.1.-), encoded by MetaCyc_GD36_206447_MONOMER.
- H(+) + S-adenosyl-L-methionine + cobalt-precorrin-3 ⇌ S-adenosyl-L-homocysteine + cobalt-precorrin-4 in the intracellular. MNXR37816_i (EC 2.1.1.131), encoded by MetaCyc_GD36_205823_MONOMER or MetaCyc_GD36_205831_MONOMER.
- S-adenosyl-L-homocysteine + cobalt-precorrin-5A ⇌ S-adenosyl-L-methionine + cobalt-precorrin-4 in the intracellular. MNXR37817_i (EC 2.1.1.133), encoded by MetaCyc_GD36_205817_MONOMER.
- trans-aconitate(3-) + S-adenosyl-L-methionine ⇌ S-adenosyl-L-homocysteine + (2E)-3-(methoxycarbonyl)pent-2-enedioate(2-) in the intracellular. S-adenosyl-L-methionine:(E)-prop-1-ene-1,2,3-tricarboxylate 2'-O-methyltransferase (EC 2.1.1.144), encoded by MetaCyc_GD36_201500_MONOMER.
- S-adenosyl-L-homocysteine + malonyl-CoA methyl ester ⇌ S-adenosyl-L-methionine + malonyl-CoA in the intracellular. MNXR62389_i (EC 2.1.1.197), no gene assigned.
- H(+) + holo-[acyl-carrier protein] + malonyl-CoA ⇌ CoA + a malonyl-[acp] in the intracellular. MNXR62017_i (EC 2.3.1.39), encoded by MetaCyc_GD36_201520_MONOMER.
- a 3-oxo-pimelyl-[acp] methyl ester + CO(2) + holo-[acyl-carrier protein] ⇌ a glutaryl-[acp] methyl ester + a malonyl-[acp] in the intracellular. MNXR37413_i (EC 2.3.1.41), no gene assigned.
- H(+) + an enoylglutaryl-[acp] methyl ester + NADPH ⇌ a glutaryl-[acp] methyl ester + NADP(+) in the intracellular. MNXR21508_i (EC 1.3.1.10), encoded by MetaCyc_GD36_203740_MONOMER.
- 3 H(+) + NADP(+) + divinyl protochlorophyllide a ⇌ NADPH + 131-oxo-magnesium-protoporphyrin IX 13-monomethyl ester in the intracellular. MNXR37828_i (EC 1.14.13.-), no gene assigned.
- H(+) + an aromatic aldehyde + NADPH ⇌ phenol + NADP(+) in the intracellular. MNXR61881_i (EC 1.1.1.91), encoded by MetaCyc_GD36_200622_MONOMER or MetaCyc_GD36_200721_MONOMER or MetaCyc_GD36_201255_MONOMER.
- H(+) + phenol + sulfate ⇌ aryl sulfate + H2O in the intracellular. aryl-sulfate sulfohydrolase (EC 3.1.6.1), encoded by MetaCyc_GD36_204383_MONOMER or MetaCyc_GD36_204742_MONOMER or MetaCyc_GD36_203061_MONOMER or MetaCyc_GD36_204266_MONOMER.
- H(+) + NADPH + 2,5-didehydro-D-gluconate ⇌ NADP(+) + 5-dehydro-D-gluconate in the intracellular. 5-dehydro-D-gluconate:NADP+ 2-oxidoreductase (EC 1.1.1.-, 1.1.1.215), encoded by MetaCyc_GD36_202036_MONOMER.
- H(+) + NADPH + 5-dehydro-D-gluconate ⇌ D-gluconate + NADP(+) in the intracellular. D-Gluconate:NADP+ 5-oxidoreductase (EC 1.1.1.69), no gene assigned.
- 2 H(+) + L-3-oxoalaninate + NADPH ⇌ NADP(+) + L-serine in the intracellular. L-serine:NADP+ 3-oxidoreductase (EC 1.1.1.276), encoded by MetaCyc_GD36_202243_MONOMER.
- H(+) + trans-Δ2, cis-Δ4-decadienoyl-CoA + NADPH ⇌ NADP(+) + trans-dec-2-enoyl-CoA in the intracellular. MNXR20300_i (EC 1.3.1.34), encoded by MetaCyc_GD36_202720_MONOMER or MetaCyc_GD36_204119_MONOMER or MetaCyc_GD36_204306_MONOMER.
- H(+) + ethyl-2-methylacetoacetate + NADPH ⇌ ethyl-(2R)-methyl-(3S)-hydroxybutanoate + NADP(+) in the intracellular. MNXR11371_i (EC 1.1.1.274), encoded by MetaCyc_GD36_203075_MONOMER.
- H(+) + 3-hydroxypropanal + NADPH ⇌ propane-1,3-diol + NADP(+) in the intracellular. MNXR24314_i (EC 1.1.1.-), encoded by MetaCyc_GD36_202361_MONOMER or MetaCyc_GD36_202368_MONOMER.
- H(+) + NADPH + 17beta-hydroxy-5alpha-androstan-3-one ⇌ 5alpha-androstane-3beta,17beta-diol + NADP(+) in the intracellular. 3beta-Hydroxysteroid:NADP+ oxidoreductase (EC 1.1.1.210), encoded by MetaCyc_GD36_204393_MONOMER.
- H(+) + (6E)-8-oxogeranial + NADPH ⇌ (6E)-8-oxogeraniol + NADP(+) in the intracellular. (6E)-8-oxogeraniol:NADP+ oxidoreductase (EC 1.1.1.-, 1.1.1.324), no gene assigned.
- H(+) + N-acetyl-L-2-aminoadipate 6-phosphate + NADPH ⇌ N-acetyl-L-2-aminoadipate semialdehyde + NADP(+) + phosphate in the intracellular. MNXR22677_i, encoded by MetaCyc_GD36_205191_MONOMER.
- D-threo-isocitrate(3-) + NADP(+) ⇌ CO(2) + 2-oxoglutarate + NADPH in the intracellular. MNXR3069_i (EC 1.1.1.42), encoded by MetaCyc_GD36_206500_MONOMER.
- 2 H(+) + a [2-oxoglutarate dehydrogenase E2 protein] N6-lipoyl-L-lysine + 2-oxoglutarate ⇌ a [2-oxoglutarate dehydrogenase E2 protein] N6-S-succinyldihydrolipoyl-L-lysine + CO(2) in the intracellular. MNXR19607_i (EC 1.2.4.2), encoded by MetaCyc_GD36_206248_MONOMER.
- H(+) + a [2-oxoglutarate dehydrogenase E2 protein] N6-dihydrolipoyl-L-lysine + succinyl-CoA ⇌ CoA + a [2-oxoglutarate dehydrogenase E2 protein] N6-S-succinyldihydrolipoyl-L-lysine in the intracellular. MNXR63852_i (EC 2.3.1.61), encoded by MetaCyc_GD36_201634_MONOMER.
- CoA + 3-methyl-2-oxobutanoate + NAD(+) ⇌ NADH(2-) + CO(2) + isobutyryl-CoA in the intracellular. 3-methyl-2-oxobutanoate:NAD+ oxidoreductase (CoA-mehtylpropanoylating) (EC 1.2.1.25), no gene assigned.
- CoA + (S)-3-methyl-2-oxovalerate + NAD(+) ⇌ NADH(2-) + CO(2) + 2-methylbutanoyl-CoA in the intracellular. (S)-3-methyl-2-oxopentanoate:NAD+ 2-oxidoreductase (CoA-methylbutanoylating) (EC 1.2.1.-, 1.2.1.25), no gene assigned.
- 2-methylbutanoyl-CoA + FAD ⇌ 2-methylbut-2-enoyl-CoA + FADH2 in the intracellular. 2-MEBUCOA-FAD-RXN, no gene assigned.
- H2O + pyruvate + L-glutamine residue ⇌ CO(2) + an ubiquinol + acetate in the intracellular. MNXR62394_i (EC 1.2.5.1), encoded by MetaCyc_GD36_201204_MONOMER or MetaCyc_GD36_205426_MONOMER.
- beta-D-glucose + L-glutamine residue ⇌ an ubiquinol + D-glucono-1,5-lactone in the intracellular. MNXR61961_i (EC 1.1.5.2), encoded by MetaCyc_GD36_200821_MONOMER.
- 5 H(+) + NADH(2-) + L-glutamine residue ⇌ 4 H(+) + an ubiquinol + NAD(+) in the intracellular. MNXR62045_i (EC 1.6.5.3), encoded by MetaCyc_GD36_202413_MONOMER or MetaCyc_GD36_206751_MONOMER or MetaCyc_GD36_206752_MONOMER or MetaCyc_GD36_206753_MONOMER or MetaCyc_GD36_206754_MONOMER or MetaCyc_GD36_206755_MONOMER or MetaCyc_GD36_206756_MONOMER or MetaCyc_GD36_206757_MONOMER or MetaCyc_GD36_206758_MONOMER or MetaCyc_GD36_206759_MONOMER or MetaCyc_GD36_206760_MONOMER or MetaCyc_GD36_206761_MONOMER or MetaCyc_GD36_206762_MONOMER or MetaCyc_GD36_206763_MONOMER or MetaCyc_GD36_206764_MONOMER.
- succinate(2-) + L-glutamine residue ⇌ an ubiquinol + fumarate(2-) in the intracellular. MNXR64189_i (EC 1.3.5.1), encoded by MetaCyc_GD36_201158_MONOMER or MetaCyc_GD36_206448_MONOMER.
- 4 H(+) + 2 H2O + 2 L-glutamine residue ⇌ 4 H(+) + 2 an ubiquinol + dioxygen in the intracellular. MNXR63906_i (EC 1.10.3.-), encoded by MetaCyc_GD36_200141_MONOMER or MetaCyc_GD36_202915_MONOMER or MetaCyc_GD36_202916_MONOMER.
- L-glutamine residue + sn-glycerol 3-phosphate(2-) ⇌ an ubiquinol + glycerone phosphate in the intracellular. MNXR63900_i (EC 1.1.5.3), no gene assigned.
- (S)-dihydroorotate + L-glutamine residue ⇌ an ubiquinol + orotate in the intracellular. MNXR63948_i (EC 1.3.5.2, 1.3.99.11), no gene assigned.
- nitrite + H2O + L-glutamine residue ⇌ an ubiquinol + nitrate in the intracellular. MNXR63940_i (EC 1.7.99.4), encoded by MetaCyc_GD36_203754_MONOMER or MetaCyc_GD36_204021_MONOMER or MetaCyc_GD36_204022_MONOMER or MetaCyc_GD36_204023_MONOMER or MetaCyc_GD36_204024_MONOMER or MetaCyc_GD36_204861_MONOMER.
- 2 a reduced c-type cytochrome + L-glutamine residue ⇌ an ubiquinol + 2 ferricytochrome c in the intracellular. MNXR61449_i (EC 1.10.2.2), encoded by MetaCyc_GD36_201682_MONOMER or MetaCyc_GD36_201683_MONOMER.
- 2 H(+) + 2 a reduced c-type cytochrome + pyruvate ⇌ 2 ferricytochrome c + (R)-lactate in the intracellular. MNXR61920_i (EC 1.1.2.4), encoded by MetaCyc_GD36_203597_MONOMER or MetaCyc_GD36_203742_MONOMER or MetaCyc_GD36_206228_MONOMER.
- 2 H2O + 4 ferricytochrome c ⇌ 4 a reduced c-type cytochrome + dioxygen in the intracellular. MNXR61914_i (EC 1.9.3.1), encoded by MetaCyc_GD36_201173_MONOMER or MetaCyc_GD36_201674_MONOMER or MetaCyc_GD36_201680_MONOMER or MetaCyc_GD36_204935_MONOMER or MetaCyc_GD36_206900_MONOMER.
- (S)-lactate + 2 ferricytochrome c ⇌ 2 a reduced c-type cytochrome + pyruvate in the intracellular. MNXR61999_i (EC 1.1.2.3), encoded by MetaCyc_GD36_202372_MONOMER or MetaCyc_GD36_204263_MONOMER or MetaCyc_GD36_205759_MONOMER.
- pyruvate + 2-Hydroxyethyl-ThPP ⇌ H(+) + 2-acetyllactate + Thiamine diphosphate in the intracellular. 2-Acetolactate pyruvate-lyase (carboxylating) (EC 2.2.1.6), encoded by SACE_RS02970 or SACE_RS16795 or SACE_RS18950 or SACE_RS22135 or SACE_RS26995 or ilvN or SACE_RS29565.
- H(+) + pyruvate + isothiocyanic acid ⇌ H(+) + 3-mercaptopyruvate + hydrogen cyanide in the intracellular. 3-mercaptopyruvate:cyanide sulfurtransferase (EC 2.8.1.2), encoded by MetaCyc_GD36_201771_MONOMER.
- pyruvate + HSO(3)(-) ⇌ (R)-3-sulfolactate in the intracellular. MNXR8737_i (EC 4.4.1.24), no gene assigned.
- pyruvate + (S)-methylmalonyl-CoA ⇌ oxaloacetate + propanoyl-CoA in the intracellular. MNXR61491_i (EC 2.1.3.1), no gene assigned.
- H2O + oxaloacetate + propanoyl-CoA ⇌ H(+) + CoA + (2S,3S)-2-methylcitrate(3-) in the intracellular. MNXR61478_i (EC 2.3.3.5), no gene assigned.
- (Z)-but-2-ene-1,2,3-tricarboxylate + H2O ⇌ (2S,3S)-2-methylcitrate(3-) in the intracellular. MNXR33677_i (EC 4.2.1.79), encoded by MetaCyc_GD36_204988_MONOMER.
- propionate + succinyl-CoA ⇌ succinate(2-) + propanoyl-CoA in the intracellular. MNXR63861_i (EC 2.8.3.-), no gene assigned.
- diphosphate(3-) + AMP + propanoyl-CoA ⇌ CoA + ATP + propionate in the intracellular. MNXR62077_i (EC 6.2.1.17), encoded by MetaCyc_GD36_203802_MONOMER.
- H(+) + NADH(2-) + acryloyl-CoA(4-) ⇌ NAD(+) + propanoyl-CoA in the intracellular. MNXR63566_i (EC 1.3.1.-), encoded by MetaCyc_GD36_202708_MONOMER or MetaCyc_GD36_202721_MONOMER or MetaCyc_GD36_202811_MONOMER or MetaCyc_GD36_203086_MONOMER or MetaCyc_GD36_203522_MONOMER or MetaCyc_GD36_204077_MONOMER or MetaCyc_GD36_204963_MONOMER or MetaCyc_GD36_205306_MONOMER or MetaCyc_GD36_205573_MONOMER.
- H(+) + NADH(2-) + 3-methoxy-4-hydroxyphenylglycolaldehyde ⇌ 3-methoxy-4-hydroxyphenylglycol + NAD(+) in the intracellular. MNXR21100_i (EC 1.1.1.1), encoded by MetaCyc_GD36_200918_MONOMER or MetaCyc_GD36_201530_MONOMER or MetaCyc_GD36_202356_MONOMER or MetaCyc_GD36_202696_MONOMER or MetaCyc_GD36_202904_MONOMER or MetaCyc_GD36_202905_MONOMER or MetaCyc_GD36_203475_MONOMER or MetaCyc_GD36_204039_MONOMER or MetaCyc_GD36_204115_MONOMER or MetaCyc_GD36_204471_MONOMER or MetaCyc_GD36_204801_MONOMER or MetaCyc_GD36_206259_MONOMER.
- H(+) + NADH(2-) + oxalatosuccinate(3-) ⇌ D-threo-isocitrate(3-) + NAD(+) in the intracellular. MNXR5767_i (EC 1.1.1.-, 1.1.1.41), encoded by MetaCyc_GD36_206500_MONOMER.
- 3 H(+) + 2 NADH(2-) + L-histidine zwitterion ⇌ L-histidinol(1+) + H2O + 2 NAD(+) in the intracellular. L-Histidinol:NAD+ oxidoreductase (EC 1.1.1.23), encoded by MetaCyc_GD36_203079_MONOMER or MetaCyc_GD36_205652_MONOMER.
- H(+) + NADH(2-) + a trans-delta2-cis-delta9-C28:2-[acp] ⇌ a cis-delta9-C28:1-[acp] + NAD(+) in the intracellular. MNXR64042_i (EC 1.3.1.-), encoded by MetaCyc_GD36_203740_MONOMER.
- a cis-delta11-3-oxo-C30:1-[acp] + CO(2) + holo-[acyl-carrier protein] ⇌ a cis-delta9-C28:1-[acp] + a malonyl-[acp] in the intracellular. MNXR64020_i (EC 2.3.1.41), encoded by MetaCyc_GD36_200604_MONOMER or MetaCyc_GD36_201517_MONOMER or MetaCyc_GD36_201519_MONOMER or MetaCyc_GD36_204085_MONOMER or MetaCyc_GD36_204527_MONOMER or MetaCyc_GD36_205413_MONOMER or MetaCyc_GD36_205415_MONOMER.
- CO(2) + a 3-oxo-hexanoyl-[acp] + holo-[acyl-carrier protein] ⇌ a butyryl-[acp] + a malonyl-[acp] in the intracellular. MNXR37880_i (EC 2.3.1.41), no gene assigned.
- H(+) + NADH(2-) + a crotonyl-[acp] ⇌ a butyryl-[acp] + NAD(+) in the intracellular. MNXR23948_i (EC 1.3.1.9), no gene assigned.
- H(+) + a butyryl-[acp] + malonyl-CoA ⇌ CoA + CO(2) + a 3-oxo-hexanoyl-[acp] in the intracellular. MNXR63792_i (EC 2.3.1.41), encoded by MetaCyc_GD36_200604_MONOMER or MetaCyc_GD36_201517_MONOMER or MetaCyc_GD36_201519_MONOMER or MetaCyc_GD36_204085_MONOMER or MetaCyc_GD36_204527_MONOMER or MetaCyc_GD36_205413_MONOMER or MetaCyc_GD36_205415_MONOMER.
- H(+) + NADPH + a 3-oxo-hexanoyl-[acp] ⇌ an (R)-3-hydroxyhexanoyl-[acp] + NADP(+) in the intracellular. MNXR23864_i (EC 1.1.1.100), encoded by MetaCyc_GD36_200225_MONOMER or MetaCyc_GD36_201901_MONOMER or MetaCyc_GD36_202490_MONOMER or MetaCyc_GD36_202698_MONOMER or MetaCyc_GD36_202719_MONOMER or MetaCyc_GD36_203328_MONOMER or MetaCyc_GD36_203383_MONOMER or MetaCyc_GD36_203638_MONOMER or MetaCyc_GD36_203644_MONOMER or MetaCyc_GD36_203741_MONOMER or MetaCyc_GD36_204103_MONOMER or MetaCyc_GD36_204718_MONOMER or MetaCyc_GD36_204753_MONOMER or MetaCyc_GD36_205307_MONOMER or MetaCyc_GD36_205318_MONOMER or MetaCyc_GD36_206119_MONOMER or MetaCyc_GD36_207159_MONOMER.
- H2O + a trans hex-2-enoyl-[acp] ⇌ an (R)-3-hydroxyhexanoyl-[acp] in the intracellular. MNXR23865_i (EC 4.2.1.59), no gene assigned.
- 2 H2O + oxepin-CoA + NADP(+) ⇌ 2 H(+) + 3-oxo-5,6-dehydrosuberyl-CoA + NADPH in the intracellular. MNXR63949_i (EC 1.17.1.-), no gene assigned.
- H(+) + a 3-oxo-cis-Δ7-tetradecenoyl-[acp] + NADPH ⇌ a 3R-hydroxy cis Δ7-tetradecenoyl-[acp] + NADP(+) in the intracellular. MNXR20965_i (EC 1.1.1.100), encoded by MetaCyc_GD36_200225_MONOMER or MetaCyc_GD36_201901_MONOMER or MetaCyc_GD36_202490_MONOMER or MetaCyc_GD36_202698_MONOMER or MetaCyc_GD36_202719_MONOMER or MetaCyc_GD36_203328_MONOMER or MetaCyc_GD36_203383_MONOMER or MetaCyc_GD36_203638_MONOMER or MetaCyc_GD36_203644_MONOMER or MetaCyc_GD36_203741_MONOMER or MetaCyc_GD36_204103_MONOMER or MetaCyc_GD36_204718_MONOMER or MetaCyc_GD36_204753_MONOMER or MetaCyc_GD36_205307_MONOMER or MetaCyc_GD36_205318_MONOMER or MetaCyc_GD36_206119_MONOMER or MetaCyc_GD36_207159_MONOMER.
- a 3R-hydroxy cis Δ7-tetradecenoyl-[acp] ⇌ a trans-Δ3-cis-Δ7-tetradecenoyl-[acp] + H2O in the intracellular. MNXR20966_i (EC 4.2.1.59), no gene assigned.
- H(+) + a trans-Δ3-cis-Δ7-tetradecenoyl-[acp] + NADPH ⇌ a cis-Δ7-tetradecenoyl-[acp] + NADP(+) in the intracellular. MNXR20967_i (EC 1.3.1.10), encoded by MetaCyc_GD36_203740_MONOMER.
- a 3-oxo-cis-Δ9-hexadecenoyl-[acp] + CO(2) + holo-[acyl-carrier protein] ⇌ a cis-Δ7-tetradecenoyl-[acp] + a malonyl-[acp] in the intracellular. MNXR37316_i (EC 2.3.1.41), no gene assigned.
- a cis-Δ3-decenoyl-[acp] + a malonyl-[acp] ⇌ a 3-oxo-cis-Δ5-dodecenoyl-[acp] + CO(2) + holo-[acyl-carrier protein] in the intracellular. MNXR37931_i, encoded by MetaCyc_GD36_201517_MONOMER or MetaCyc_GD36_205413_MONOMER.
- H(+) + a 3-oxo-cis-Δ5-dodecenoyl-[acp] + NADPH ⇌ a 3R-hydroxy cis Δ5-dodecenoyl-[acp] + NADP(+) in the intracellular. MNXR24130_i (EC 1.1.1.100), encoded by MetaCyc_GD36_200225_MONOMER or MetaCyc_GD36_201901_MONOMER or MetaCyc_GD36_202490_MONOMER or MetaCyc_GD36_202698_MONOMER or MetaCyc_GD36_202719_MONOMER or MetaCyc_GD36_203328_MONOMER or MetaCyc_GD36_203383_MONOMER or MetaCyc_GD36_203638_MONOMER or MetaCyc_GD36_203644_MONOMER or MetaCyc_GD36_203741_MONOMER or MetaCyc_GD36_204103_MONOMER or MetaCyc_GD36_204718_MONOMER or MetaCyc_GD36_204753_MONOMER or MetaCyc_GD36_205307_MONOMER or MetaCyc_GD36_205318_MONOMER or MetaCyc_GD36_206119_MONOMER or MetaCyc_GD36_207159_MONOMER.
- a trans-Δ3-cis-Δ5-dodecenoyl-[acp] + H2O ⇌ a 3R-hydroxy cis Δ5-dodecenoyl-[acp] in the intracellular. MNXR24131_i (EC 4.2.1.59), no gene assigned.
- H(+) + a cis,cis-delta19,37-3-oxo-C56:2-[acp] + NADPH ⇌ a cis,cis-delta19,37-3-hydroxy-C56:2-[acp] + NADP(+) in the intracellular. MNXR64059_i (EC 1.1.1.100), encoded by MetaCyc_GD36_200225_MONOMER or MetaCyc_GD36_201901_MONOMER or MetaCyc_GD36_202490_MONOMER or MetaCyc_GD36_202698_MONOMER or MetaCyc_GD36_202719_MONOMER or MetaCyc_GD36_203328_MONOMER or MetaCyc_GD36_203383_MONOMER or MetaCyc_GD36_203638_MONOMER or MetaCyc_GD36_203644_MONOMER or MetaCyc_GD36_203741_MONOMER or MetaCyc_GD36_204103_MONOMER or MetaCyc_GD36_204718_MONOMER or MetaCyc_GD36_204753_MONOMER or MetaCyc_GD36_205307_MONOMER or MetaCyc_GD36_205318_MONOMER or MetaCyc_GD36_206119_MONOMER or MetaCyc_GD36_207159_MONOMER.
- H(+) + a cis-delta13-3-oxo-C32:1-[acp] + NADPH ⇌ a cis-delta13-3-hydroxyC32:1-[acp] + NADP(+) in the intracellular. MNXR64039_i (EC 1.1.1.100), encoded by MetaCyc_GD36_200225_MONOMER or MetaCyc_GD36_201901_MONOMER or MetaCyc_GD36_202490_MONOMER or MetaCyc_GD36_202698_MONOMER or MetaCyc_GD36_202719_MONOMER or MetaCyc_GD36_203328_MONOMER or MetaCyc_GD36_203383_MONOMER or MetaCyc_GD36_203638_MONOMER or MetaCyc_GD36_203644_MONOMER or MetaCyc_GD36_203741_MONOMER or MetaCyc_GD36_204103_MONOMER or MetaCyc_GD36_204718_MONOMER or MetaCyc_GD36_204753_MONOMER or MetaCyc_GD36_205307_MONOMER or MetaCyc_GD36_205318_MONOMER or MetaCyc_GD36_206119_MONOMER or MetaCyc_GD36_207159_MONOMER.
- H(+) + NADPH + a 3-oxoacyl-[acp] ⇌ NADP(+) + a (3R)-3-hydroxyacyl-[acyl-carrier protein] in the intracellular. MNXR19616_i (EC 1.1.1.100), encoded by MetaCyc_GD36_202193_MONOMER or MetaCyc_GD36_202709_MONOMER or MetaCyc_GD36_200225_MONOMER or MetaCyc_GD36_201901_MONOMER or MetaCyc_GD36_202490_MONOMER or MetaCyc_GD36_202698_MONOMER or MetaCyc_GD36_202719_MONOMER or MetaCyc_GD36_203328_MONOMER or MetaCyc_GD36_203383_MONOMER or MetaCyc_GD36_203638_MONOMER or MetaCyc_GD36_203644_MONOMER or MetaCyc_GD36_203741_MONOMER or MetaCyc_GD36_204103_MONOMER or MetaCyc_GD36_204718_MONOMER or MetaCyc_GD36_204753_MONOMER or MetaCyc_GD36_205307_MONOMER or MetaCyc_GD36_205318_MONOMER or MetaCyc_GD36_206119_MONOMER or MetaCyc_GD36_207159_MONOMER.
- a 3-oxoacyl-[acp] + NADPH + H(+) ⇌ a (3R)-3-hydroxyacyl-[acyl-carrier protein] + NADP(+) in the intracellular. RXN-11766, encoded by MetaCyc_GD36_202193_MONOMER or MetaCyc_GD36_202709_MONOMER or MetaCyc_GD36_203638_MONOMER or MetaCyc_GD36_205318_MONOMER or MetaCyc_GD36_207159_MONOMER.
- H2O + a trans-2-enoyl-[acyl-carrier protein] ⇌ a (3R)-3-hydroxyacyl-[acyl-carrier protein] in the intracellular. MNXR19611_i (EC 4.2.1.59), no gene assigned.
- H(+) + a cis,cis-delta13,25-3-oxo-C44:2-[acp] + NADPH ⇌ a cis,cis-delta13,25-3-hydroxyC44:2-[acp] + NADP(+) in the intracellular. MNXR64031_i (EC 1.1.1.100), encoded by MetaCyc_GD36_200225_MONOMER or MetaCyc_GD36_201901_MONOMER or MetaCyc_GD36_202490_MONOMER or MetaCyc_GD36_202698_MONOMER or MetaCyc_GD36_202719_MONOMER or MetaCyc_GD36_203328_MONOMER or MetaCyc_GD36_203383_MONOMER or MetaCyc_GD36_203638_MONOMER or MetaCyc_GD36_203644_MONOMER or MetaCyc_GD36_203741_MONOMER or MetaCyc_GD36_204103_MONOMER or MetaCyc_GD36_204718_MONOMER or MetaCyc_GD36_204753_MONOMER or MetaCyc_GD36_205307_MONOMER or MetaCyc_GD36_205318_MONOMER or MetaCyc_GD36_206119_MONOMER or MetaCyc_GD36_207159_MONOMER.
- H(+) + NADPH + a 3-oxo-octanoyl-[acp] ⇌ a (R)-3-hydroxyoctanoyl-[acp] + NADP(+) in the intracellular. MNXR23868_i (EC 1.1.1.100), encoded by MetaCyc_GD36_200225_MONOMER or MetaCyc_GD36_201901_MONOMER or MetaCyc_GD36_202490_MONOMER or MetaCyc_GD36_202698_MONOMER or MetaCyc_GD36_202719_MONOMER or MetaCyc_GD36_203328_MONOMER or MetaCyc_GD36_203383_MONOMER or MetaCyc_GD36_203638_MONOMER or MetaCyc_GD36_203644_MONOMER or MetaCyc_GD36_203741_MONOMER or MetaCyc_GD36_204103_MONOMER or MetaCyc_GD36_204718_MONOMER or MetaCyc_GD36_204753_MONOMER or MetaCyc_GD36_205307_MONOMER or MetaCyc_GD36_205318_MONOMER or MetaCyc_GD36_206119_MONOMER or MetaCyc_GD36_207159_MONOMER.
- H2O + a trans oct-2-enoyl-[acp] ⇌ a (R)-3-hydroxyoctanoyl-[acp] in the intracellular. MNXR20007_i (EC 4.2.1.59), no gene assigned.
- H(+) + a cis,cis-delta17,29-3-oxo-C48:2-[acp] + NADPH ⇌ a cis,cis-delta17,29-3-hydroxyC48:2-[acp] + NADP(+) in the intracellular. MNXR64079_i (EC 1.1.1.100), encoded by MetaCyc_GD36_200225_MONOMER or MetaCyc_GD36_201901_MONOMER or MetaCyc_GD36_202490_MONOMER or MetaCyc_GD36_202698_MONOMER or MetaCyc_GD36_202719_MONOMER or MetaCyc_GD36_203328_MONOMER or MetaCyc_GD36_203383_MONOMER or MetaCyc_GD36_203638_MONOMER or MetaCyc_GD36_203644_MONOMER or MetaCyc_GD36_203741_MONOMER or MetaCyc_GD36_204103_MONOMER or MetaCyc_GD36_204718_MONOMER or MetaCyc_GD36_204753_MONOMER or MetaCyc_GD36_205307_MONOMER or MetaCyc_GD36_205318_MONOMER or MetaCyc_GD36_206119_MONOMER or MetaCyc_GD36_207159_MONOMER.
- H(+) + a 3-oxo-petroslinoyl-[acp] + NADPH ⇌ a (R)-3-hydroxypetroselinoyl-[acp] + NADP(+) in the intracellular. MNXR23888_i (EC 1.1.1.100), encoded by MetaCyc_GD36_200225_MONOMER or MetaCyc_GD36_201901_MONOMER or MetaCyc_GD36_202490_MONOMER or MetaCyc_GD36_202698_MONOMER or MetaCyc_GD36_202719_MONOMER or MetaCyc_GD36_203328_MONOMER or MetaCyc_GD36_203383_MONOMER or MetaCyc_GD36_203638_MONOMER or MetaCyc_GD36_203644_MONOMER or MetaCyc_GD36_203741_MONOMER or MetaCyc_GD36_204103_MONOMER or MetaCyc_GD36_204718_MONOMER or MetaCyc_GD36_204753_MONOMER or MetaCyc_GD36_205307_MONOMER or MetaCyc_GD36_205318_MONOMER or MetaCyc_GD36_206119_MONOMER or MetaCyc_GD36_207159_MONOMER.
- H(+) + a cis-vaccen-2-enoyl-[acp] + NADPH ⇌ a cis-vaccenoyl-[acp] + NADP(+) in the intracellular. MNXR23894_i, no gene assigned.
- H(+) + cis-vaccenate + holo-[acyl-carrier protein] ⇌ a cis-vaccenoyl-[acp] + H2O in the intracellular. MNXR37890_i (EC 3.1.2.14), encoded by MetaCyc_GD36_200723_MONOMER or MetaCyc_GD36_202594_MONOMER or MetaCyc_GD36_203215_MONOMER or MetaCyc_GD36_204227_MONOMER or MetaCyc_GD36_204238_MONOMER.
- H(+) + a cis,cis-delta17,35-3-oxo-C54:2-[acp] + NADPH ⇌ a cis,cis-delta17,35-3-hydroxyC54:2-[acp] + NADP(+) in the intracellular. MNXR64025_i (EC 1.1.1.100), encoded by MetaCyc_GD36_200225_MONOMER or MetaCyc_GD36_201901_MONOMER or MetaCyc_GD36_202490_MONOMER or MetaCyc_GD36_202698_MONOMER or MetaCyc_GD36_202719_MONOMER or MetaCyc_GD36_203328_MONOMER or MetaCyc_GD36_203383_MONOMER or MetaCyc_GD36_203638_MONOMER or MetaCyc_GD36_203644_MONOMER or MetaCyc_GD36_203741_MONOMER or MetaCyc_GD36_204103_MONOMER or MetaCyc_GD36_204718_MONOMER or MetaCyc_GD36_204753_MONOMER or MetaCyc_GD36_205307_MONOMER or MetaCyc_GD36_205318_MONOMER or MetaCyc_GD36_206119_MONOMER or MetaCyc_GD36_207159_MONOMER.
- H(+) + 2 reduced ferredoxin + NADP(+) ⇌ 2 oxidized ferredoxin + NADPH in the intracellular. Ferredoxin:NADP+ oxidoreductase (EC 1.18.1.2), encoded by MetaCyc_GD36_201992_MONOMER or MetaCyc_GD36_204343_MONOMER.
- CO(2) + 2 reduced ferredoxin + succinyl-CoA ⇌ CoA + 2 oxidized ferredoxin + 2-oxoglutarate in the intracellular. MNXR61480_i (EC 1.2.7.3), encoded by MetaCyc_GD36_203880_MONOMER or MetaCyc_GD36_203881_MONOMER.
- CO(2) + reduced ferredoxin + indol-3-ylacetyl-CoA(4-) ⇌ CoA + oxidized ferredoxin + 3-(indol-3-yl)pyruvate in the intracellular. 3-(indol-3-yl)pyruvate:ferredoxin oxidoreductase (decarboxylating,CoA-indole-acetylating) (EC 1.2.7.8), encoded by MetaCyc_GD36_204027_MONOMER.
- H(+) + an oxidized hemoprotein + NADPH ⇌ a reduced hemoprotein + NADP(+) in the intracellular. MNXR20581_i (EC 1.6.2.4), encoded by MetaCyc_GD36_204157_MONOMER.
- H(+) + a cis-delta15-3-oxo-C34:1-[acp] + NADPH ⇌ a cis-delta15-3-hydroxyC34:1-[acp] + NADP(+) in the intracellular. MNXR64051_i (EC 1.1.1.100), encoded by MetaCyc_GD36_200225_MONOMER or MetaCyc_GD36_201901_MONOMER or MetaCyc_GD36_202490_MONOMER or MetaCyc_GD36_202698_MONOMER or MetaCyc_GD36_202719_MONOMER or MetaCyc_GD36_203328_MONOMER or MetaCyc_GD36_203383_MONOMER or MetaCyc_GD36_203638_MONOMER or MetaCyc_GD36_203644_MONOMER or MetaCyc_GD36_203741_MONOMER or MetaCyc_GD36_204103_MONOMER or MetaCyc_GD36_204718_MONOMER or MetaCyc_GD36_204753_MONOMER or MetaCyc_GD36_205307_MONOMER or MetaCyc_GD36_205318_MONOMER or MetaCyc_GD36_206119_MONOMER or MetaCyc_GD36_207159_MONOMER.
- H(+) + a cis-delta19-3-oxo-C38:1-[acp] + NADPH ⇌ a cis-delta19-3-hydroxyC38:1-[acp] + NADP(+) in the intracellular. MNXR64012_i (EC 1.1.1.100), encoded by MetaCyc_GD36_200225_MONOMER or MetaCyc_GD36_201901_MONOMER or MetaCyc_GD36_202490_MONOMER or MetaCyc_GD36_202698_MONOMER or MetaCyc_GD36_202719_MONOMER or MetaCyc_GD36_203328_MONOMER or MetaCyc_GD36_203383_MONOMER or MetaCyc_GD36_203638_MONOMER or MetaCyc_GD36_203644_MONOMER or MetaCyc_GD36_203741_MONOMER or MetaCyc_GD36_204103_MONOMER or MetaCyc_GD36_204718_MONOMER or MetaCyc_GD36_204753_MONOMER or MetaCyc_GD36_205307_MONOMER or MetaCyc_GD36_205318_MONOMER or MetaCyc_GD36_206119_MONOMER or MetaCyc_GD36_207159_MONOMER.
- H(+) + a cis,cis-delta11,29-3-oxo-C48:2-[acp] + NADPH ⇌ a cis,cis-delta11,29-3-hydroxy C48:2-[acp] + NADP(+) in the intracellular. MNXR64085_i (EC 1.1.1.100), encoded by MetaCyc_GD36_200225_MONOMER or MetaCyc_GD36_201901_MONOMER or MetaCyc_GD36_202490_MONOMER or MetaCyc_GD36_202698_MONOMER or MetaCyc_GD36_202719_MONOMER or MetaCyc_GD36_203328_MONOMER or MetaCyc_GD36_203383_MONOMER or MetaCyc_GD36_203638_MONOMER or MetaCyc_GD36_203644_MONOMER or MetaCyc_GD36_203741_MONOMER or MetaCyc_GD36_204103_MONOMER or MetaCyc_GD36_204718_MONOMER or MetaCyc_GD36_204753_MONOMER or MetaCyc_GD36_205307_MONOMER or MetaCyc_GD36_205318_MONOMER or MetaCyc_GD36_206119_MONOMER or MetaCyc_GD36_207159_MONOMER.
- H(+) + NADPH + a trans-Δ2-decenoyl-[acp] ⇌ NADP(+) + a decanoyl-[acp] in the intracellular. MNXR23872_i (EC 1.3.1.39), no gene assigned.
- CO(2) + a 3-oxo-dodecanoyl-[acp] + holo-[acyl-carrier protein] ⇌ a decanoyl-[acp] + a malonyl-[acp] in the intracellular. MNXR37883_i (EC 2.3.1.41), no gene assigned.